One subsystem of Pseudomonas_aeruginosa_PAO1_SEED_model (yw595/SEED), a genome-scale metabolic model of Pseudomonas aeruginosa PAO1: 3 reactions and 2 genes.

- NADH + H+ + 2-C-methyl-D-erythritol2-4-cyclodiphosphate → H2O + NAD + 1-Hydroxy-2-methyl-2-butenyl 4-diphosphate in the cytosol. MECDPDH, encoded by peg.3802.
- NADH + H+ + 1-Hydroxy-2-methyl-2-butenyl 4-diphosphate → H2O + NAD + Isopentenyldiphosphate in the cytosol. 1-hydroxy-2-methyl-2-(E)-butenyl 4-diphosphate reductase (ipdp) (EC 1.17.1.2), encoded by peg.4557.
- NADH + H+ + 1-Hydroxy-2-methyl-2-butenyl 4-diphosphate → H2O + NAD + DMAPP in the cytosol. 1-hydroxy-2-methyl-2-(E)-butenyl 4-diphosphate reductase (dmpp) (EC 1.17.1.2), encoded by peg.4557.

Subsystem: Isoprenoid Biosynthesis